Pathway: Biosynthesis of secondary metabolites - Fibrella sp. ES10-3-2-2 (part 1 of 3)
KEGG pathway fib01110
Organism: Fibrella sp. ES10-3-2-2 (Prokaryotes > Bacteria > Bacteroidota > Fibrella)
Genes are placed on KEGG's reference pathway by orthology. The organism may not use every step.
Class: Pathway map

## Heme biosynthesis, plants and bacteria, glutamate => heme (module M00121, complete in this genome)
(1) L-Glutamate <=> L-Glutamyl-tRNA(Glu). tRNA(Glu) + L-Glutamate + ATP <=> L-Glutamyl-tRNA(Glu) + Diphosphate + AMP (R05578, EC 6.1.1.17). Catalysed by glutamyl-tRNA synthetase: A6C57_06050, A6C57_19195.
(2) L-Glutamyl-tRNA(Glu) <=> (S)-4-Amino-5-oxopentanoate. L-Glutamyl-tRNA(Glu) + NADPH + H+ <=> (S)-4-Amino-5-oxopentanoate + tRNA(Glu) + NADP+ (R04109, EC 1.2.1.70). Catalysed by glutamyl-tRNA reductase: A6C57_03990.
(3) (S)-4-Amino-5-oxopentanoate <=> 5-Aminolevulinate. 5-Aminolevulinate <=> (S)-4-Amino-5-oxopentanoate (R02272, EC 5.4.3.8). Catalysed by glutamate-1-semialdehyde 2,1-aminomutase: A6C57_23200.
(4) 5-Aminolevulinate <=> Porphobilinogen. 2 5-Aminolevulinate <=> Porphobilinogen + 2 H2O (R00036, EC 4.2.1.24). Catalysed by porphobilinogen synthase: A6C57_05820.
(5) Porphobilinogen <=> Hydroxymethylbilane. 4 Porphobilinogen + H2O <=> Hydroxymethylbilane + 4 Ammonia (R00084, EC 2.5.1.61). Catalysed by hydroxymethylbilane synthase: A6C57_08870.
(6) Hydroxymethylbilane <=> Uroporphyrinogen III. Hydroxymethylbilane <=> Uroporphyrinogen III + H2O (R03165, EC 4.2.1.75). Catalysed by uroporphyrinogen-III synthase: A6C57_16320.
(7) Uroporphyrinogen III <=> Coproporphyrinogen III. Uroporphyrinogen III <=> Coproporphyrinogen III + 4 CO2 (R03197, EC 4.1.1.37). Catalysed by uroporphyrinogen decarboxylase: hemE (A6C57_05750).
(8) Coproporphyrinogen III <=> Protoporphyrinogen IX. Coproporphyrinogen III + Oxygen <=> Protoporphyrinogen IX + 2 CO2 + 2 H2O (R03220, EC 1.3.3.3). Catalysed by coproporphyrinogen III oxidase: A6C57_24430. Alternatively: Coproporphyrinogen III + 2 S-Adenosyl-L-methionine <=> Protoporphyrinogen IX + 2 CO2 + 2 L-Methionine + 2 5'-Deoxyadenosine (R06895, EC 1.3.98.3). Catalysed by oxygen-independent coproporphyrinogen III oxidase: A6C57_05110.
(9) Protoporphyrinogen IX => Protoporphyrin. Protoporphyrinogen IX + 3 Oxygen <=> Protoporphyrin + 3 Hydrogen peroxide (R03222, EC 1.3.3.4). Catalysed by protoporphyrinogen/coproporphyrinogen III oxidase: A6C57_15160. Alternatively: Protoporphyrinogen IX + 3 Acceptor <=> Protoporphyrin + 3 Reduced acceptor (R12605, EC 1.3.99.-). Catalysed by protoporphyrinogen IX oxidase: A6C57_05085.
(10) Protoporphyrin <=> Heme. Protoporphyrin + Fe2+ <=> Heme + 2 H+ (R00310, EC 4.98.1.1). Catalysed by protoporphyrin/coproporphyrin ferrochelatase: A6C57_13920.

## Valine/isoleucine biosynthesis, pyruvate => valine / 2-oxobutanoate => isoleucine (module M00019, complete in this genome)
(1) Pyruvate <=> (S)-2-Acetolactate. (S)-2-Acetolactate + CO2 <=> 2 Pyruvate (R00226, EC 2.2.1.6). Catalysed by acetolactate synthase I/II/III large subunit: A6C57_06865; acetolactate synthase I/III small subunit: A6C57_06860.
(2) (S)-2-Acetolactate <=> 3-Hydroxy-3-methyl-2-oxobutanoic acid (R05071, EC 1.1.1.86). Catalysed by ketol-acid reductoisomerase: A6C57_06850.
(3) 3-Hydroxy-3-methyl-2-oxobutanoic acid <=> (R)-2,3-Dihydroxy-3-methylbutanoate. (R)-2,3-Dihydroxy-3-methylbutanoate + NADP+ <=> 3-Hydroxy-3-methyl-2-oxobutanoic acid + NADPH + H+ (R04440, EC 1.1.1.86). Catalysed by ketol-acid reductoisomerase: A6C57_06850.
  Alternative to steps 2-3: (S)-2-Acetolactate => (R)-2,3-Dihydroxy-3-methylbutanoate. (R)-2,3-Dihydroxy-3-methylbutanoate + NADP+ <=> (S)-2-Acetolactate + NADPH + H+ (R04439, EC 1.1.1.86). Catalysed by ketol-acid reductoisomerase: A6C57_06850.
(4) (R)-2,3-Dihydroxy-3-methylbutanoate <=> 3-Methyl-2-oxobutanoic acid. (R)-2,3-Dihydroxy-3-methylbutanoate <=> 3-Methyl-2-oxobutanoic acid + H2O (R04441, EC 4.2.1.9). Catalysed by dihydroxy-acid dehydratase: A6C57_06875.
(5) 3-Methyl-2-oxobutanoic acid <=> L-Valine. L-Valine + 2-Oxoglutarate <=> 3-Methyl-2-oxobutanoic acid + L-Glutamate (R01214, EC 2.6.1.42). Catalysed by branched-chain amino acid aminotransferase: A6C57_05600.
(6) New starting compound: 2-Oxobutanoate <=> (S)-2-Aceto-2-hydroxybutanoate. Pyruvate + 2-Oxobutanoate <=> (S)-2-Aceto-2-hydroxybutanoate + CO2 (R08648, EC 2.2.1.6). Catalysed by acetolactate synthase I/II/III large subunit: A6C57_06865; acetolactate synthase I/III small subunit: A6C57_06860.
(7) (S)-2-Aceto-2-hydroxybutanoate <=> (R)-3-Hydroxy-3-methyl-2-oxopentanoate (R05069, EC 1.1.1.86). Catalysed by ketol-acid reductoisomerase: A6C57_06850.
(8) (R)-3-Hydroxy-3-methyl-2-oxopentanoate <=> (R)-2,3-Dihydroxy-3-methylpentanoate. (R)-2,3-Dihydroxy-3-methylpentanoate + NADP+ <=> (R)-3-Hydroxy-3-methyl-2-oxopentanoate + NADPH + H+ (R05068, EC 1.1.1.86). Catalysed by ketol-acid reductoisomerase: A6C57_06850.
(9) (R)-2,3-Dihydroxy-3-methylpentanoate <=> (S)-3-Methyl-2-oxopentanoic acid. (R)-2,3-Dihydroxy-3-methylpentanoate <=> (S)-3-Methyl-2-oxopentanoic acid + H2O (R05070, EC 4.2.1.9). Catalysed by dihydroxy-acid dehydratase: A6C57_06875.
(10) (S)-3-Methyl-2-oxopentanoic acid <=> L-Isoleucine. L-Isoleucine + 2-Oxoglutarate <=> (S)-3-Methyl-2-oxopentanoic acid + L-Glutamate (R02199, EC 2.6.1.42). Catalysed by branched-chain amino acid aminotransferase: A6C57_05600.

## Histidine biosynthesis, PRPP => histidine (module M00026, complete in this genome)
(1) 5-Phospho-alpha-D-ribose 1-diphosphate <=> 1-(5-Phospho-D-ribosyl)-ATP. 1-(5-Phospho-D-ribosyl)-ATP + Diphosphate <=> ATP + 5-Phospho-alpha-D-ribose 1-diphosphate (R01071, EC 2.4.2.17). Catalysed by ATP phosphoribosyltransferase: A6C57_16585.
(2) 1-(5-Phospho-D-ribosyl)-ATP <=> Phosphoribosyl-AMP. 1-(5-Phospho-D-ribosyl)-ATP + H2O <=> Phosphoribosyl-AMP + Diphosphate (R04035, EC 3.6.1.31). Catalysed by phosphoribosyl-AMP cyclohydrolase / phosphoribosyl-ATP pyrophosphohydrolase: A6C57_05835.
(3) Phosphoribosyl-AMP <=> 5-(5-Phospho-D-ribosylaminoformimino)-1-(5-phosphoribosyl)-imidazole-4-carboxamide. Phosphoribosyl-AMP + H2O <=> 5-(5-Phospho-D-ribosylaminoformimino)-1-(5-phosphoribosyl)-imidazole-4-carboxamide (R04037, EC 3.5.4.19). Catalysed by phosphoribosyl-AMP cyclohydrolase / phosphoribosyl-ATP pyrophosphohydrolase: A6C57_05835.
(4) 5-(5-Phospho-D-ribosylaminoformimino)-1-(5-phosphoribosyl)-imidazole-4-carboxamide <=> N-(5'-Phospho-D-1'-ribulosylformimino)-5-amino-1-(5''-phospho-D-ribosyl)-4-imidazolecarboxamide (R04640, EC 5.3.1.16). Catalysed by phosphoribosylformimino-5-aminoimidazole carboxamide ribotide isomerase: A6C57_05850.
(5) N-(5'-Phospho-D-1'-ribulosylformimino)-5-amino-1-(5''-phospho-D-ribosyl)-4-imidazolecarboxamide <=> D-erythro-1-(Imidazol-4-yl)glycerol 3-phosphate. N-(5'-Phospho-D-1'-ribulosylformimino)-5-amino-1-(5''-phospho-D-ribosyl)-4-imidazolecarboxamide + L-Glutamine <=> D-erythro-1-(Imidazol-4-yl)glycerol 3-phosphate + 1-(5'-Phosphoribosyl)-5-amino-4-imidazolecarboxamide + L-Glutamate (R04558, EC 4.3.2.10). Catalysed by imidazole glycerol-phosphate synthase subunit HisF: A6C57_05840; imidazole glycerol-phosphate synthase subunit HisH: hisH (A6C57_05855).
(6) D-erythro-1-(Imidazol-4-yl)glycerol 3-phosphate <=> 3-(Imidazol-4-yl)-2-oxopropyl phosphate. D-erythro-1-(Imidazol-4-yl)glycerol 3-phosphate <=> 3-(Imidazol-4-yl)-2-oxopropyl phosphate + H2O (R03457, EC 4.2.1.19). Catalysed by imidazoleglycerol-phosphate dehydratase / histidinol-phosphatase: A6C57_18425.
(7) 3-(Imidazol-4-yl)-2-oxopropyl phosphate <=> L-Histidinol phosphate. L-Histidinol phosphate + 2-Oxoglutarate <=> 3-(Imidazol-4-yl)-2-oxopropyl phosphate + L-Glutamate (R03243, EC 2.6.1.9). Catalysed by histidinol-phosphate aminotransferase: A6C57_05685, A6C57_13180, A6C57_18400.
(8) L-Histidinol phosphate <=> L-Histidinol. L-Histidinol phosphate + H2O <=> L-Histidinol + Orthophosphate (R03013, EC 3.1.3.15). Catalysed by imidazoleglycerol-phosphate dehydratase / histidinol-phosphatase: A6C57_18425.
(9) L-Histidinol <=> L-Histidinal. L-Histidinol + NAD+ <=> L-Histidinal + NADH + H+ (R03012, EC 1.1.1.23). Catalysed by histidinol dehydrogenase: A6C57_16580.
(10) L-Histidinal <=> L-Histidine. L-Histidinal + H2O + NAD+ <=> L-Histidine + NADH + H+ (R01163, EC 1.1.1.23). Catalysed by histidinol dehydrogenase: A6C57_16580.

## C5 isoprenoid biosynthesis, non-mevalonate pathway (module M00096, complete in this genome)
(1) D-Glyceraldehyde 3-phosphate + Pyruvate <=> 1-Deoxy-D-xylulose 5-phosphate. Pyruvate + D-Glyceraldehyde 3-phosphate <=> 1-Deoxy-D-xylulose 5-phosphate + CO2 (R05636, EC 2.2.1.7). Catalysed by 1-deoxy-D-xylulose-5-phosphate synthase: A6C57_08675.
(2) 1-Deoxy-D-xylulose 5-phosphate <=> 2-C-Methyl-D-erythritol 4-phosphate. 2-C-Methyl-D-erythritol 4-phosphate + NADP+ <=> 1-Deoxy-D-xylulose 5-phosphate + NADPH + H+ (R05688, EC 1.1.1.267). Catalysed by 1-deoxy-D-xylulose-5-phosphate reductoisomerase: A6C57_10425.
(3) 2-C-Methyl-D-erythritol 4-phosphate <=> 4-(Cytidine 5'-diphospho)-2-C-methyl-D-erythritol. 2-C-Methyl-D-erythritol 4-phosphate + CTP <=> 4-(Cytidine 5'-diphospho)-2-C-methyl-D-erythritol + Diphosphate (R05633, EC 2.7.7.60). Catalysed by 2-C-methyl-D-erythritol 4-phosphate cytidylyltransferase: A6C57_11550.
(4) 4-(Cytidine 5'-diphospho)-2-C-methyl-D-erythritol <=> 2-Phospho-4-(cytidine 5'-diphospho)-2-C-methyl-D-erythritol. 4-(Cytidine 5'-diphospho)-2-C-methyl-D-erythritol + ATP <=> 2-Phospho-4-(cytidine 5'-diphospho)-2-C-methyl-D-erythritol + ADP (R05634, EC 2.7.1.148). Catalysed by 4-diphosphocytidyl-2-C-methyl-D-erythritol kinase: A6C57_11645.
(5) 2-Phospho-4-(cytidine 5'-diphospho)-2-C-methyl-D-erythritol <=> 2-C-Methyl-D-erythritol 2,4-cyclodiphosphate. 2-Phospho-4-(cytidine 5'-diphospho)-2-C-methyl-D-erythritol <=> 2-C-Methyl-D-erythritol 2,4-cyclodiphosphate + CMP (R05637, EC 4.6.1.12). Catalysed by 2-C-methyl-D-erythritol 2,4-cyclodiphosphate synthase: A6C57_16070.
(6) 2-C-Methyl-D-erythritol 2,4-cyclodiphosphate <=> 1-Hydroxy-2-methyl-2-butenyl 4-diphosphate. 2-C-Methyl-D-erythritol 2,4-cyclodiphosphate + 2 Reduced ferredoxin <=> 1-Hydroxy-2-methyl-2-butenyl 4-diphosphate + H2O + 2 Oxidized ferredoxin (R08689, EC 1.17.7.1). Catalysed by (E)-4-hydroxy-3-methylbut-2-enyl-diphosphate synthase: A6C57_22855. Alternatively: 1-Hydroxy-2-methyl-2-butenyl 4-diphosphate + H2O + Oxidized flavodoxin <=> 2-C-Methyl-D-erythritol 2,4-cyclodiphosphate + Reduced flavodoxin (R10859, EC 1.17.7.3). Catalysed by (E)-4-hydroxy-3-methylbut-2-enyl-diphosphate synthase: A6C57_22855.
(7) 1-Hydroxy-2-methyl-2-butenyl 4-diphosphate <=> Isopentenyl diphosphate. 1-Hydroxy-2-methyl-2-butenyl 4-diphosphate + 2 Reduced ferredoxin + 2 H+ <=> Isopentenyl diphosphate + 2 Oxidized ferredoxin + H2O (R05884, EC 1.17.7.4). Catalysed by 4-hydroxy-3-methylbut-2-en-1-yl diphosphate reductase: A6C57_11110.
(8) Isopentenyl diphosphate <=> Dimethylallyl diphosphate (R01123, EC 5.3.3.2). Catalysed by isopentenyl-diphosphate Delta-isomerase: A6C57_11745.

## Lysine biosynthesis, DAP aminotransferase pathway, aspartate => lysine (module M00527, complete in this genome)
(1) L-Aspartate <=> 4-Phospho-L-aspartate. ATP + L-Aspartate <=> ADP + 4-Phospho-L-aspartate (R00480, EC 2.7.2.4). Catalysed by aspartate kinase: A6C57_08635, A6C57_12270; bifunctional aspartokinase / homoserine dehydrogenase 1: A6C57_12360.
(2) 4-Phospho-L-aspartate <=> L-Aspartate 4-semialdehyde. L-Aspartate 4-semialdehyde + Orthophosphate + NADP+ <=> 4-Phospho-L-aspartate + NADPH + H+ (R02291, EC 1.2.1.11). Catalysed by aspartate-semialdehyde dehydrogenase: A6C57_08975.
(3) L-Aspartate 4-semialdehyde <=> (2S,4S)-4-Hydroxy-2,3,4,5-tetrahydrodipicolinate. L-Aspartate 4-semialdehyde + Pyruvate <=> (2S,4S)-4-Hydroxy-2,3,4,5-tetrahydrodipicolinate + H2O (R10147, EC 4.3.3.7). Catalysed by 4-hydroxy-tetrahydrodipicolinate synthase: A6C57_20010.
(4) (2S,4S)-4-Hydroxy-2,3,4,5-tetrahydrodipicolinate <=> 2,3,4,5-Tetrahydrodipicolinate. 2,3,4,5-Tetrahydrodipicolinate + NAD+ + H2O <=> (2S,4S)-4-Hydroxy-2,3,4,5-tetrahydrodipicolinate + NADH + H+ (R04198, EC 1.17.1.8). Catalysed by 4-hydroxy-tetrahydrodipicolinate reductase: A6C57_23605. Alternatively: 2,3,4,5-Tetrahydrodipicolinate + NADP+ + H2O <=> (2S,4S)-4-Hydroxy-2,3,4,5-tetrahydrodipicolinate + NADPH + H+ (R04199, EC 1.17.1.8). Catalysed by 4-hydroxy-tetrahydrodipicolinate reductase: A6C57_23605.
(5) 2,3,4,5-Tetrahydrodipicolinate <=> LL-2,6-Diaminoheptanedioate. LL-2,6-Diaminoheptanedioate + 2-Oxoglutarate <=> 2,3,4,5-Tetrahydrodipicolinate + L-Glutamate + H2O (R07613, EC 2.6.1.83). Catalysed by LL-diaminopimelate aminotransferase: A6C57_16395.
(6) LL-2,6-Diaminoheptanedioate <=> meso-2,6-Diaminoheptanedioate (R02735, EC 5.1.1.7). Catalysed by diaminopimelate epimerase: A6C57_02265.
(7) meso-2,6-Diaminoheptanedioate <=> L-Lysine. meso-2,6-Diaminoheptanedioate <=> L-Lysine + CO2 (R00451, EC 4.1.1.20). Catalysed by diaminopimelate decarboxylase: A6C57_17870.

## Tryptophan biosynthesis, chorismate => tryptophan (module M00023, complete in this genome)
(1) Chorismate <=> Anthranilate. Chorismate + Ammonia <=> Anthranilate + Pyruvate + H2O (R00985, EC 4.1.3.27). Catalysed by anthranilate synthase component I: A6C57_07715; anthranilate synthase component II: A6C57_07710. Alternatively: Chorismate + L-Glutamine <=> Anthranilate + Pyruvate + L-Glutamate (R00986, EC 4.1.3.27). Catalysed by anthranilate synthase component I: A6C57_07715; anthranilate synthase component II: A6C57_07710.
(2) Anthranilate <=> N-(5-Phospho-D-ribosyl)anthranilate. N-(5-Phospho-D-ribosyl)anthranilate + Diphosphate <=> Anthranilate + 5-Phospho-alpha-D-ribose 1-diphosphate (R01073, EC 2.4.2.18). Catalysed by anthranilate phosphoribosyltransferase: A6C57_07705.
(3) N-(5-Phospho-D-ribosyl)anthranilate <=> 1-(2-Carboxyphenylamino)-1-deoxy-D-ribulose 5-phosphate (R03509, EC 5.3.1.24). Catalysed by phosphoribosylanthranilate isomerase: A6C57_07695, A6C57_11765.
(4) 1-(2-Carboxyphenylamino)-1-deoxy-D-ribulose 5-phosphate <=> Indoleglycerol phosphate. 1-(2-Carboxyphenylamino)-1-deoxy-D-ribulose 5-phosphate <=> Indoleglycerol phosphate + CO2 + H2O (R03508, EC 4.1.1.48). Catalysed by indole-3-glycerol phosphate synthase: A6C57_07700.
(5) Indoleglycerol phosphate <=> L-Tryptophan. L-Serine + Indoleglycerol phosphate <=> L-Tryptophan + D-Glyceraldehyde 3-phosphate + H2O (R02722, EC 4.2.1.20). Catalysed by tryptophan synthase alpha chain: A6C57_07685; tryptophan synthase beta chain: A6C57_07690.

## Threonine biosynthesis, aspartate => homoserine => threonine (module M00018, complete in this genome)
(1) L-Aspartate <=> 4-Phospho-L-aspartate. Reaction R00480 (A6C57_08635, A6C57_12270, A6C57_12360), as in step 1 of module M00527.
(2) 4-Phospho-L-aspartate <=> L-Aspartate 4-semialdehyde. Reaction R02291 (A6C57_08975), as in step 2 of module M00527.
(3) L-Aspartate 4-semialdehyde <=> L-Homoserine. L-Homoserine + NAD+ <=> L-Aspartate 4-semialdehyde + NADH + H+ (R01773, EC 1.1.1.3). Catalysed by bifunctional aspartokinase / homoserine dehydrogenase 1: A6C57_12360. Alternatively: L-Homoserine + NADP+ <=> L-Aspartate 4-semialdehyde + NADPH + H+ (R01775, EC 1.1.1.3). Catalysed by bifunctional aspartokinase / homoserine dehydrogenase 1: A6C57_12360.
(4) L-Homoserine <=> O-Phospho-L-homoserine. ATP + L-Homoserine <=> ADP + O-Phospho-L-homoserine (R01771, EC 2.7.1.39). Catalysed by homoserine kinase: A6C57_12925.
(5) O-Phospho-L-homoserine <=> L-Threonine. O-Phospho-L-homoserine + H2O <=> L-Threonine + Orthophosphate (R01466, EC 4.2.3.1). Catalysed by threonine synthase: A6C57_07760.

## Lycopene biosynthesis, geranylgeranyl-PP => lycopene (module M00097, complete in this genome)
(1) Geranylgeranyl diphosphate <=> Prephytoene diphosphate. 2 Geranylgeranyl diphosphate <=> Diphosphate + Prephytoene diphosphate (R02065, EC 2.5.1.32). Catalysed by 15-cis-phytoene synthase: A6C57_14780.
(2) Prephytoene diphosphate <=> 15-cis-Phytoene. Prephytoene diphosphate <=> Diphosphate + 15-cis-Phytoene (R04218, EC 2.5.1.32). Catalysed by 15-cis-phytoene synthase: A6C57_14780.
(3) 15-cis-Phytoene <=> 15,9'-dicis-Phytofluene. Reaction R09653. No gene is listed for this step.
(4) 15,9'-dicis-Phytofluene <=> 9,15,9'-tricis-zeta-Carotene. Reaction R09654. No gene is listed for this step.
(5) 9,15,9'-tricis-zeta-Carotene <=> 9,9'-dicis-zeta-Carotene. Reaction R09655. No gene is listed for this step.
(6) 9,9'-dicis-zeta-Carotene <=> 7,9,9'-tricis-Neurosporene. Reaction R09656. No gene is listed for this step.
(7) 7,9,9'-tricis-Neurosporene <=> 7,9,7',9'-tetracis-Lycopene. Reaction R09658. No gene is listed for this step.
(8) 7,9,7',9'-tetracis-Lycopene <=> Lycopene. Reaction R07512. No gene is listed for this step.
(9) From the product of step 2: 15-cis-Phytoene <=> all-trans-Phytofluene. 15-cis-Phytoene + Acceptor <=> all-trans-Phytofluene + Reduced acceptor (R09692, EC 1.3.99.28, 1.3.99.29, 1.3.99.31). Catalysed by phytoene desaturase: A6C57_14785.
(10) all-trans-Phytofluene <=> all-trans-zeta-Carotene. all-trans-Phytofluene + Acceptor <=> all-trans-zeta-Carotene + Reduced acceptor (R04787, EC 1.3.99.28, 1.3.99.29, 1.3.99.31). Catalysed by phytoene desaturase: A6C57_14785.
(11) all-trans-zeta-Carotene <=> all-trans-Neurosporene. all-trans-zeta-Carotene + Reduced acceptor + Oxygen <=> all-trans-Neurosporene + 2 H2O + Acceptor (R04798, EC 1.3.99.26, 1.3.99.28, 1.3.99.31). Catalysed by phytoene desaturase: A6C57_14785.
(12) all-trans-Neurosporene <=> Lycopene. all-trans-Neurosporene + Reduced acceptor + Oxygen <=> Lycopene + Acceptor + 2 H2O (R04800, EC 1.3.99.26, 1.3.99.31). Catalysed by phytoene desaturase: A6C57_14785.

## dTDP-L-Rha biosynthesis, Glc-1P => dTDP-L-Rha (module M00793, complete in this genome)
(1) D-Glucose 1-phosphate <=> dTDP-glucose. dTTP + D-Glucose 1-phosphate <=> Diphosphate + dTDP-glucose (R02328, EC 2.7.7.24). Catalysed by glucose-1-phosphate thymidylyltransferase: A6C57_01365.
(2) dTDP-glucose <=> dTDP-4-oxo-6-deoxy-D-glucose. dTDP-glucose <=> dTDP-4-oxo-6-deoxy-D-glucose + H2O (R06513, EC 4.2.1.46). Catalysed by dTDP-glucose 4,6-dehydratase: A6C57_01370, A6C57_13515.
(3) dTDP-4-oxo-6-deoxy-D-glucose <=> dTDP-4-dehydro-beta-L-rhamnose (R06514, EC 5.1.3.13). Catalysed by dTDP-4-dehydrorhamnose 3,5-epimerase: A6C57_05510, A6C57_08710.
(4) dTDP-4-dehydro-beta-L-rhamnose <=> dTDP-L-rhamnose. dTDP-L-rhamnose + NADP+ <=> dTDP-4-dehydro-beta-L-rhamnose + NADPH + H+ (R02777, EC 1.1.1.133). Catalysed by dTDP-4-dehydrorhamnose reductase: A6C57_20935.

## Astaxanthin biosynthesis, beta-carotene => astaxanthin (module M01044, complete in this genome)
(1) beta-Carotene <=> Echinenone. beta-Carotene + 2 Reduced acceptor + 2 Oxygen <=> Echinenone + 2 Acceptor + 3 H2O (R05345, EC 1.14.99.63). Catalysed by beta-carotene/zeaxanthin 4-ketolase: A6C57_24720.
(2) Echinenone <=> Canthaxanthin. Echinenone + 2 Reduced acceptor + 2 Oxygen <=> Canthaxanthin + 2 Acceptor + 3 H2O (R07563, EC 1.14.99.63). Catalysed by beta-carotene/zeaxanthin 4-ketolase: A6C57_24720.
(3) Canthaxanthin <=> Phoenicoxanthin. Canthaxanthin + 2 Reduced ferredoxin + H+ + Oxygen <=> Phoenicoxanthin + 2 Oxidized ferredoxin + H2O (R07568, EC 1.14.15.24). Catalysed by beta-carotene 3-hydroxylase: A6C57_08780.
(4) Phoenicoxanthin <=> Astaxanthin. Phoenicoxanthin + 2 Reduced ferredoxin + H+ + Oxygen <=> Astaxanthin + 2 Oxidized ferredoxin + H2O (R07572, EC 1.14.15.24). Catalysed by beta-carotene 3-hydroxylase: A6C57_08780.

## Zeaxanthin biosynthesis, lycopene => beta-carotene => zeaxanthin (module M01045, complete in this genome)
(1) Lycopene <=> gamma-Carotene (R05341, EC 5.5.1.19). Catalysed by lycopene beta-cyclase: A6C57_16650.
(2) gamma-Carotene <=> beta-Carotene (R03824, EC 5.5.1.19). Catalysed by lycopene beta-cyclase: A6C57_16650.
(3) beta-Carotene <=> beta-Cryptoxanthin. beta-Carotene + 2 Reduced ferredoxin + H+ + Oxygen <=> beta-Cryptoxanthin + 2 Oxidized ferredoxin + H2O (R07558, EC 1.14.15.24). Catalysed by beta-carotene 3-hydroxylase: A6C57_08780.
(4) beta-Cryptoxanthin <=> Zeaxanthin. beta-Cryptoxanthin + 2 Reduced ferredoxin + H+ + Oxygen <=> Zeaxanthin + 2 Oxidized ferredoxin + H2O (R07559, EC 1.14.15.24). Catalysed by beta-carotene 3-hydroxylase: A6C57_08780.

## C10-C20 isoprenoid biosynthesis, bacteria (module M00364, complete in this genome)
(1) Dimethylallyl diphosphate + Isopentenyl diphosphate <=> Geranyl diphosphate. Dimethylallyl diphosphate + Isopentenyl diphosphate <=> Diphosphate + Geranyl diphosphate (R01658, EC 2.5.1.1). Catalysed by geranylgeranyl diphosphate synthase, type II: A6C57_01495.
(2) Geranyl diphosphate + Isopentenyl diphosphate <=> trans,trans-Farnesyl diphosphate. Geranyl diphosphate + Isopentenyl diphosphate <=> Diphosphate + trans,trans-Farnesyl diphosphate (R02003, EC 2.5.1.10). Catalysed by geranylgeranyl diphosphate synthase, type II: A6C57_01495.
(3) trans,trans-Farnesyl diphosphate + Isopentenyl diphosphate <=> Geranylgeranyl diphosphate. trans,trans-Farnesyl diphosphate + Isopentenyl diphosphate <=> Diphosphate + Geranylgeranyl diphosphate (R02061, EC 2.5.1.29). Catalysed by geranylgeranyl diphosphate synthase, type II: A6C57_01495.

## Riboflavin biosynthesis, plants and bacteria, GTP => riboflavin/FMN/FAD (module M00125, partly present)
(1) GTP <=> 2,5-Diamino-6-(5-phospho-D-ribosylamino)pyrimidin-4(3H)-one. GTP + 4 H2O <=> Formate + 2,5-Diamino-6-(5-phospho-D-ribosylamino)pyrimidin-4(3H)-one + 2 Orthophosphate (R00425, EC 3.5.4.25). Catalysed by 3,4-dihydroxy 2-butanone 4-phosphate synthase / GTP cyclohydrolase II: A6C57_12090.
(2) 2,5-Diamino-6-(5-phospho-D-ribosylamino)pyrimidin-4(3H)-one <=> 5-Amino-6-(5'-phosphoribosylamino)uracil. 2,5-Diamino-6-(5-phospho-D-ribosylamino)pyrimidin-4(3H)-one + H2O <=> 5-Amino-6-(5'-phosphoribosylamino)uracil + Ammonia (R03459, EC 3.5.4.26). Catalysed by diaminohydroxyphosphoribosylaminopyrimidine deaminase / 5-amino-6-(5-phosphoribosylamino)uracil reductase: A6C57_01905.
(3) 5-Amino-6-(5'-phosphoribosylamino)uracil <=> 5-Amino-6-(5'-phospho-D-ribitylamino)uracil. 5-Amino-6-(5'-phospho-D-ribitylamino)uracil + NADP+ <=> 5-Amino-6-(5'-phosphoribosylamino)uracil + NADPH + H+ (R03458, EC 1.1.1.193). Catalysed by diaminohydroxyphosphoribosylaminopyrimidine deaminase / 5-amino-6-(5-phosphoribosylamino)uracil reductase: A6C57_01905.
(4) 5-Amino-6-(5'-phospho-D-ribitylamino)uracil <=> 5-Amino-6-(1-D-ribitylamino)uracil. Reaction R07280. No gene is listed for this step.
(5) New starting compound: D-Ribulose 5-phosphate <=> L-3,4-Dihydroxybutan-2-one 4-phosphate. D-Ribulose 5-phosphate <=> L-3,4-Dihydroxybutan-2-one 4-phosphate + Formate (R07281, EC 4.1.99.12). Catalysed by 3,4-dihydroxy 2-butanone 4-phosphate synthase / GTP cyclohydrolase II: A6C57_12090.
(6) 5-Amino-6-(1-D-ribitylamino)uracil + L-3,4-Dihydroxybutan-2-one 4-phosphate <=> 6,7-Dimethyl-8-(D-ribityl)lumazine. 5-Amino-6-(1-D-ribitylamino)uracil + L-3,4-Dihydroxybutan-2-one 4-phosphate <=> 6,7-Dimethyl-8-(D-ribityl)lumazine + 2 H2O + Orthophosphate (R04457, EC 2.5.1.78). Catalysed by 6,7-dimethyl-8-ribityllumazine synthase: A6C57_12265.
(7) 6,7-Dimethyl-8-(D-ribityl)lumazine <=> Riboflavin. 2 6,7-Dimethyl-8-(D-ribityl)lumazine <=> Riboflavin + 5-Amino-6-(1-D-ribitylamino)uracil (R00066, EC 2.5.1.9). Catalysed by riboflavin synthase: A6C57_14440.
(8) Riboflavin <=> FMN. ATP + Riboflavin <=> ADP + FMN (R00549, EC 2.7.1.26). Catalysed by riboflavin kinase / FMN adenylyltransferase: A6C57_23890.
(9) FMN <=> FAD. ATP + FMN <=> Diphosphate + FAD (R00161, EC 2.7.7.2). Catalysed by riboflavin kinase / FMN adenylyltransferase: A6C57_23890.

## Menaquinone biosynthesis, chorismate (+ polyprenyl-PP) => menaquinol (module M00116, partly present)
(1) Chorismate <=> Isochorismate (R01717, EC 5.4.4.2). Catalysed by isochorismate synthase: A6C57_12295.
(2) Isochorismate <=> 2-Succinyl-5-enolpyruvyl-6-hydroxy-3-cyclohexene-1-carboxylate. Isochorismate + 2-Oxoglutarate <=> 2-Succinyl-5-enolpyruvyl-6-hydroxy-3-cyclohexene-1-carboxylate + CO2 (R08165, EC 2.2.1.9). Catalysed by 2-succinyl-5-enolpyruvyl-6-hydroxy-3-cyclohexene-1-carboxylate synthase: A6C57_16980.
(3) 2-Succinyl-5-enolpyruvyl-6-hydroxy-3-cyclohexene-1-carboxylate <=> (1R,6R)-6-Hydroxy-2-succinylcyclohexa-2,4-diene-1-carboxylate. Reaction R08166. No gene is listed for this step.
(4) (1R,6R)-6-Hydroxy-2-succinylcyclohexa-2,4-diene-1-carboxylate <=> 2-Succinylbenzoate. 2-Succinylbenzoate + H2O <=> (1R,6R)-6-Hydroxy-2-succinylcyclohexa-2,4-diene-1-carboxylate (R04031, EC 4.2.1.113). Catalysed by o-succinylbenzoate synthase: A6C57_24440.
(5) 2-Succinylbenzoate <=> 2-Succinylbenzoyl-CoA. ATP + 2-Succinylbenzoate + CoA <=> AMP + Diphosphate + 2-Succinylbenzoyl-CoA (R04030, EC 6.2.1.26). Catalysed by o-succinylbenzoate---CoA ligase: A6C57_19840.
(6) 2-Succinylbenzoyl-CoA <=> 1,4-Dihydroxy-2-naphthoyl-CoA. 2-Succinylbenzoyl-CoA <=> 1,4-Dihydroxy-2-naphthoyl-CoA + H2O (R07263, EC 4.1.3.36). Catalysed by naphthoate synthase: A6C57_19855.
(7) 1,4-Dihydroxy-2-naphthoyl-CoA <=> 1,4-Dihydroxy-2-naphthoate. 1,4-Dihydroxy-2-naphthoyl-CoA + H2O <=> 1,4-Dihydroxy-2-naphthoate + CoA (R07262, EC 3.1.2.28). Catalysed by 1,4-dihydroxy-2-naphthoyl-CoA hydrolase: A6C57_11975.
(8) 1,4-Dihydroxy-2-naphthoate + all-trans-Polyprenyl diphosphate <=> Demethylmenaquinol. all-trans-Polyprenyl diphosphate + 1,4-Dihydroxy-2-naphthoate <=> Demethylmenaquinol + Diphosphate + CO2 (R10757, EC 2.5.1.74). Catalysed by 1,4-dihydroxy-2-naphthoate polyprenyltransferase: A6C57_19430.
(9) Demethylmenaquinol <=> Menaquinol. Demethylmenaquinol + S-Adenosyl-L-methionine <=> Menaquinol + S-Adenosyl-L-homocysteine (R09736, EC 2.1.1.163). Catalysed by demethylmenaquinone methyltransferase / 2-methoxy-6-polyprenyl-1,4-benzoquinol methylase: A6C57_00475.

## Siroheme biosynthesis, glutamyl-tRNA => siroheme (module M00846, partly present)
(1) L-Glutamyl-tRNA(Glu) <=> (S)-4-Amino-5-oxopentanoate. Reaction R04109 (A6C57_03990), as in step 2 of module M00121.
(2) (S)-4-Amino-5-oxopentanoate <=> 5-Aminolevulinate. Reaction R02272 (A6C57_23200), as in step 3 of module M00121.
(3) 5-Aminolevulinate <=> Porphobilinogen. Reaction R00036 (A6C57_05820), as in step 4 of module M00121.
(4) Porphobilinogen <=> Hydroxymethylbilane. Reaction R00084 (A6C57_08870), as in step 5 of module M00121.
(5) Hydroxymethylbilane <=> Uroporphyrinogen III. Reaction R03165 (A6C57_16320), as in step 6 of module M00121.
(6) Uroporphyrinogen III <=> Precorrin 2. 2 S-Adenosyl-L-methionine + Uroporphyrinogen III <=> 2 S-Adenosyl-L-homocysteine + Precorrin 2 (R03194, EC 2.1.1.107). Catalysed by uroporphyrin-III C-methyltransferase: A6C57_18485, A6C57_18765.
(7) Precorrin 2 <=> Sirohydrochlorin. Precorrin 2 + NAD+ <=> Sirohydrochlorin + NADH + H+ (R03947, EC 1.3.1.76). Catalysed by precorrin-2 dehydrogenase: A6C57_16505.
(8) Sirohydrochlorin <=> Siroheme. Reaction R02864. No gene is listed for this step.

## Shikimate pathway, phosphoenolpyruvate + erythrose-4P => chorismate (module M00022, partly present)
(1) Phosphoenolpyruvate + D-Erythrose 4-phosphate <=> 2-Dehydro-3-deoxy-D-arabino-heptonate 7-phosphate. Reaction R01826. No gene is listed for this step.
(2) 2-Dehydro-3-deoxy-D-arabino-heptonate 7-phosphate <=> 3-Dehydroquinate. 2-Dehydro-3-deoxy-D-arabino-heptonate 7-phosphate <=> 3-Dehydroquinate + Orthophosphate (R03083, EC 4.2.3.4). Catalysed by 3-dehydroquinate synthase: A6C57_10075, aroB (A6C57_17455).
